Arginine and proline metabolism in Lactobacillus apis
Subsystem of Lactobacillus apis strain LMG 26964 (Tjmoutinho/Lactobacillus), a genome-scale metabolic model of Lactobacillus apis. It holds 6 reactions and 2 genes.
The model file names no subsystems; reactions are grouped by the subsystem or pathway that their identifiers have in BiGG, VMH, KEGG or MetaCyc, so a group may be only a fragment of its pathway.

1. L-glutamate 5-semialdehyde dehydratase (spontaneous) (rxn02374_c)
   L-Glutamate5-semialdehyde → H2O + H+ + 1-Pyrroline-5-carboxylate  (cytosol)

2. L-Proline:NADP+ 5-oxidoreductase (rxn00931_c), EC 1.5.1.2
   NADP + L-Proline ⇌ NADPH + 2 H+ + 1-Pyrroline-5-carboxylate  (cytosol)
   Genes: 303541_._6_._peg_._904

3. L-Proline:NAD+ 5-oxidoreductase (rxn00929_c), EC 1.5.1.2
   NAD + L-Proline ⇌ NADH + 2 H+ + 1-Pyrroline-5-carboxylate  (cytosol)
   Genes: 303541_._6_._peg_._904

4. gamma-glutamyl-gamma aminobutyric acid dehydrogenase (rxn05127_c), EC 1.2.1.-
   H2O + NADP + gamma-glutamyl-gamma-butyraldehyde → NADPH + 2 H+ + gamma-Glutamyl-GABA  (cytosol)
   Genes: 303541_._6_._peg_._1056

5. 4-aminobutanal:NAD+ 1-oxidoreductase (rxn01851_c), EC 1.2.1.-, 1.2.1.19, 1.2.1.3
   H2O + NAD + 4-Aminobutanal → NADH + 2 H+ + GABA  (cytosol)
   Genes: 303541_._6_._peg_._1056

6. rxn05126 (rxn05126_c), EC 1.2.1.-
   H2O + NAD + gamma-glutamyl-gamma-butyraldehyde → NADH + 2 H+ + gamma-Glutamyl-GABA  (cytosol)
   Genes: 303541_._6_._peg_._1056

Genes: 303541_._6_._peg_._1056, 303541_._6_._peg_._904